One subsystem of AGORA2 Enterococcus faecalis SF5039, a genome-scale metabolic model of Enterococcus faecalis SF5039, version 2.01: 12 reactions and 6 genes.

reaction | equation | compartment | EC | gene rule | PMID
1-deoxy-D-xylulose 5-phosphate synthase | Glyceraldehyde 3-phosphate + H+ + Pyruvate => CO2 + 1-deoxy-D-xylulose 5-phosphate | cytosol | 4.1.3.37 | - | -
1-deoxy-D-xylulose reductoisomerase | 1-deoxy-D-xylulose 5-phosphate + H+ + NADPH => 2-C-methyl-D-erythritol 4-phosphate + NADP+ | cytosol | 1.1.1.267 | - | -
2-C-methyl-D-erythritol 4-phosphate cytidylyltransferase | 2-C-methyl-D-erythritol 4-phosphate + CTP + H+ => 4-(cytidine 5-diphospho)-2-C-methyl-D-erythritol + Diphosphate | cytosol | 2.7.7.60 | WUI_RS18115 | -
4-(cytidine 5-diphospho)-2-C-methyl-D-erythritol kinase | 4-(cytidine 5-diphospho)-2-C-methyl-D-erythritol + ATP => 2-phospho-4-(cytidine 5-diphospho)-2-C-methyl-D-erythritol + ADP + H+ | cytosol | 2.7.1.148 | WUI_RS07925 | -
2-C-methyl-D-erythritol 2,4-cyclodiphosphate synthase | 2-phospho-4-(cytidine 5-diphospho)-2-C-methyl-D-erythritol => 2-C-methyl-D-erythritol 2,4-cyclodiphosphate + CMP | cytosol | 4.6.1.12 | WUI_RS07880 | -
2C-methyl-D-erythritol 2,4 cyclodiphosphate dehydratase | 2-C-methyl-D-erythritol 2,4-cyclodiphosphate + NADH => 1-hydroxy-2-methyl-2-(E)-butenyl 4-diphosphate + H2O + NAD+ | cytosol | 1.17.7.1 | - | -
1-hydroxy-2-methyl-2-(E)-butenyl 4-diphosphate reductase (dmpp) | 1-hydroxy-2-methyl-2-(E)-butenyl 4-diphosphate + H+ + NADH => Dimethylallyl diphosphate + H2O + NAD+ | cytosol | 1.17.1.2 | - | -
geranylgeranyltranstransferase | 2-trans,6-trans,10-trans-geranylgeranyl diphosphate(3-) + Isopentenyl diphosphate => all-trans-Pentaprenyl diphosphate + Diphosphate | cytosol | 2.5.1.81 | (WUI_RS17855 or WUI_RS06895) or WUI_RS06890 | -
trans-pentaprenyltranstransferase | Isopentenyl diphosphate + all-trans-Pentaprenyl diphosphate => all-trans-Hexaprenyl diphosphate + Diphosphate | cytosol | 2.5.1.90 | (WUI_RS17855 or WUI_RS06895) or WUI_RS06890 | -
trans-hexaprenyltranstransferase | all-trans-Hexaprenyl diphosphate + Isopentenyl diphosphate => all-trans-Heptaprenyl diphosphate + Diphosphate | cytosol | 2.5.1.30 | WUI_RS06890 and (WUI_RS17855 or WUI_RS06895) | -
all-trans-Heptaprenyltransferase | all-trans-Heptaprenyl diphosphate + Isopentenyl diphosphate => all-trans-Octaprenyl diphosphate + Diphosphate | cytosol | 2.5.1.90 | - | -
prenyl transferase | Farnesyl diphosphate + 4 Isopentenyl diphosphate => all-trans-Heptaprenyl diphosphate + 4 Diphosphate | cytosol | 2.5.1.30 | - | -

Genes: WUI_RS07925, WUI_RS17855, WUI_RS06895, WUI_RS06890, WUI_RS07880, WUI_RS18115

Subsystem: Terpenoid backbone biosynthesis